One subsystem of Generated from BioCyc Pathway/Genome Database (bernardnguyen/RetSynth), a genome-scale metabolic model of an organism or community that the file does not name: 6 reactions and 6 genes.

1. D-erythrose 4-phosphate:NAD+ oxidoreductase, EC 1.2.1.72
   D-erythrose 4-phosphate + NAD+ + H2O → 4-phospho-D-erythronate + NADH + 2 H+  (CCO-CYTOSOL)
   Genes: b2927

2. 4-phospho-D-erythronate:NAD+ 2-oxidoreductase, EC 1.1.1.290
   4-phospho-D-erythronate + NAD+ → H+ + (3R)-3-hydroxy-2-oxo-4 phosphonooxybutanoate + NADH  (CCO-CYTOSOL)
   Genes: b2320

3. 3-O-phospho-L-serine:2-oxoglutarate aminotransferase, EC 2.6.1.52
   (3R)-3-hydroxy-2-oxo-4 phosphonooxybutanoate + L-glutamate ⇌ 4-phospho-hydroxy-L-threonine + 2-oxoglutarate  (CCO-CYTOSOL)
   Genes: (b0907) or (HS05946)

4. 1.1.1.262-RXN
   4-phospho-hydroxy-L-threonine + NAD+ ⇌ (2S)-2-amino-3-oxo-4-phosphonooxybutanoate + NADH + H+  (CCO-CYTOSOL)
   Genes: b0052

5. rxn05116
   (2S)-2-amino-3-oxo-4-phosphonooxybutanoate + H+ → 3-amino-1-hydroxyacetone 1-phosphate + CO2  (CCO-CYTOSOL)

6. pyridoxine 5'-phosphate synthase, EC 2.6.99.2
   1-deoxy-D-xylulose 5-phosphate + 3-amino-1-hydroxyacetone 1-phosphate → H+ + pyridoxine 5'-phosphate + phosphate + 2 H2O  (CCO-CYTOSOL)
   Genes: b2564

Subsystem: PYRIDOXSYN-PWY, PWY0-845